One subsystem of EMBL GEMs Treponema socranskii subsp paredis ATCC 35535, a genome-scale metabolic model of Treponema socranskii subsp paredis ATCC 35535: 12 reactions and 9 genes.
The model file names no subsystems; reactions are grouped by the subsystem or pathway that their identifiers have in BiGG, VMH, KEGG or MetaCyc, so a group may be only a fragment of its pathway.

1. Phosphoribosylpyrophosphate synthetase, EC 2.7.6.1
   ATP + Alpha-D-Ribose 5-phosphate ⇌ AMP + H+ + 5-Phospho-alpha-D-ribose 1-diphosphate  (cytosol)
   Genes: WP_016520616.1

2. ATP phosphoribosyltransferase, EC 2.4.2.17
   ATP + 5-Phospho-alpha-D-ribose 1-diphosphate → Diphosphate + 1-(5-Phosphoribosyl)-ATP  (cytosol)
   Genes: WP_040770046.1

3. Phosphoribosyl-ATP pyrophosphatase, EC 3.6.1.31
   H2O + 1-(5-Phosphoribosyl)-ATP → H+ + Diphosphate + 1-(5-Phosphoribosyl)-AMP  (cytosol)
   Genes: WP_016520645.1

4. Phosphoribosyl-AMP cyclohydrolase, EC 3.5.4.19
   H2O + 1-(5-Phosphoribosyl)-AMP → 1-(5-Phosphoribosyl)-5-[(5-phosphoribosylamino)methylideneamino]imidazole-4-carboxamide  (cytosol)
   Genes: WP_016520645.1

5. 1-(5-phosphoribosyl)-5-[(5-phosphoribosylamino)methylideneamino)imidazole-4-carboxamide isomerase, EC 5.3.1.16
   1-(5-Phosphoribosyl)-5-[(5-phosphoribosylamino)methylideneamino]imidazole-4-carboxamide ⇌ 5-[(5-phospho-1-deoxyribulos-1-ylamino)methylideneamino]-1-(5-phosphoribosyl)imidazole-4-carboxamide  (cytosol)
   Genes: WP_016520645.1

6. Imidazole-glycerol-3-phosphate synthase, EC 4.1.3.-
   L-Glutamine + 5-[(5-phospho-1-deoxyribulos-1-ylamino)methylideneamino]-1-(5-phosphoribosyl)imidazole-4-carboxamide → 5-Amino-1-(5-Phospho-D-ribosyl)imidazole-4-carboxamide + D-erythro-1-(Imidazol-4-yl)glycerol 3-phosphate + L-Glutamate + H+  (cytosol)
   Genes: WP_016519773.1 or WP_016519774.1 or (WP_016519773.1 and WP_016519774.1)

7. Imidazoleglycerol-phosphate dehydratase, EC 4.2.1.19
   D-erythro-1-(Imidazol-4-yl)glycerol 3-phosphate → H2O + 3-(Imidazol-4-yl)-2-oxopropyl phosphate  (cytosol)
   Genes: WP_016520600.1

8. Histidinol-phosphate transaminase, EC 2.6.1.9
   L-Glutamate + 3-(Imidazol-4-yl)-2-oxopropyl phosphate → 2-Oxoglutarate + L-Histidinol phosphate  (cytosol)
   Genes: WP_016521852.1

9. Histidinol-phosphatase, EC 3.1.3.15
   H2O + L-Histidinol phosphate → L-Histidinol + Phosphate  (cytosol)
   Genes: WP_016520600.1

10. Histidinol dehydrogenase, EC 1.1.1.23
   H2O + L-Histidinol + 2 NAD+ → 3 H+ + L-Histidine + 2 NADH  (cytosol)
   Genes: WP_016520560.1

11. Histidase r, EC 4.3.1.3
   L-Histidine → Ammonium + Urocanate  (cytosol)
   Genes: WP_016521086.1

12. Urocanase, EC 4.2.1.49
   H2O + Urocanate → 4-Imidazolone-5-propanoate  (cytosol)

Genes: WP_040770046.1, WP_016521086.1, WP_016520560.1, WP_016520600.1, WP_016521852.1, WP_016519773.1, WP_016519774.1, WP_016520645.1, WP_016520616.1

Subsystem: Histidine metabolism